A KEGG organism pathway
Organism: Rhizobium leguminosarum bv. trifolii WSM1325 (Prokaryotes > Bacteria > Alphaproteobacteria > Rhizobium)
Genes are placed on KEGG's reference pathway by orthology. The organism may not use every step.

Reaction sequence 1:
Step 1: Tetrahydrofolate <=> 5,10-Methylenetetrahydrofolate. 5,10-Methylenetetrahydrofolate + Glycine + H2O <=> Tetrahydrofolate + L-Serine (R00945, EC 2.1.2.1). Catalysed by glycine hydroxymethyltransferase: Rleg_1266.
Step 2: 5,10-Methylenetetrahydrofolate <=> 5,10-Methenyltetrahydrofolate. 5,10-Methylenetetrahydrofolate + NADP+ <=> 5,10-Methenyltetrahydrofolate + NADPH (R01220, EC 1.5.1.5). Catalysed by methylenetetrahydrofolate dehydrogenase (NADP+) / methenyltetrahydrofolate cyclohydrolase: Rleg_0385.
Step 3: 5,10-Methenyltetrahydrofolate <=> 10-Formyltetrahydrofolate. 5,10-Methenyltetrahydrofolate + H2O <=> 10-Formyltetrahydrofolate + H+ (R01655, EC 3.5.4.9). Catalysed by methylenetetrahydrofolate dehydrogenase (NADP+) / methenyltetrahydrofolate cyclohydrolase: Rleg_0385.
Step 4: 10-Formyltetrahydrofolate <=> Tetrahydrofolate. Tetrahydrofolate + Formate + ATP <=> ADP + Orthophosphate + 10-Formyltetrahydrofolate (R00943, EC 6.3.4.3). Catalysed by formate--tetrahydrofolate ligase: Rleg_3083.

Further reactions:
5-Methyltetrahydrofolate <=> Tetrahydrofolate. 5-Methyltetrahydrofolate + L-Homocysteine <=> Tetrahydrofolate + L-Methionine (R00946, EC 2.1.1.13). Catalysed by 5-methyltetrahydrofolate--homocysteine methyltransferase: Rleg_2911.
Tetrahydrofolate <=> 5,10-Methylenetetrahydrofolate. [Protein]-S8-aminomethyldihydrolipoyllysine + Tetrahydrofolate <=> Dihydrolipoylprotein + 5,10-Methylenetetrahydrofolate + Ammonia (R04125, EC 2.1.2.10). Catalysed by glycine cleavage system T protein (aminomethyltransferase): Rleg_2091, Rleg_6580, Rleg_6592.
5,10-Methylenetetrahydrofolate <=> Dihydrofolate. dUMP + 5,10-Methylenetetrahydrofolate <=> Dihydrofolate + dTMP (R02101, EC 2.1.1.45). Catalysed by thymidylate synthase: Rleg_2802.
Dihydrofolate <=> Tetrahydrofolate. Tetrahydrofolate + NAD+ <=> Dihydrofolate + NADH + H+ (R00936, EC 1.5.1.3). Catalysed by dihydrofolate reductase: Rleg_2801.
Dihydrofolate <=> Tetrahydrofolate. Tetrahydrofolate + NADP+ <=> Dihydrofolate + NADPH + H+ (R00939, EC 1.5.1.3). Catalysed by dihydrofolate reductase: Rleg_2801.
5,10-Methylenetetrahydrofolate => 5-Methyltetrahydrofolate. 5-Methyltetrahydrofolate + NAD+ <=> 5,10-Methylenetetrahydrofolate + NADH + H+ (R07168, EC 1.5.1.54). Catalysed by methylenetetrahydrofolate reductase (NADH): Rleg_2878.
5,10-Methenyltetrahydrofolate => Folinic acid. Folinic acid <=> 5,10-Methenyltetrahydrofolate + H2O (R02300, EC 2.1.2.10). Catalysed by glycine cleavage system T protein (aminomethyltransferase): Rleg_2091, Rleg_6580, Rleg_6592.
Folinic acid => 5,10-Methenyltetrahydrofolate. ATP + Folinic acid + H+ <=> ADP + Orthophosphate + 5,10-Methenyltetrahydrofolate (R02301, EC 6.3.3.2). Catalysed by 5-formyltetrahydrofolate cyclo-ligase: Rleg_3505, Rleg_5032.
5,10-Methenyltetrahydrofolate => Tetrahydrofolate. 5'-Phosphoribosylglycinamide + 5,10-Methenyltetrahydrofolate + H2O <=> 5'-Phosphoribosyl-N-formylglycinamide + Tetrahydrofolate (R04326, EC 2.1.2.2). Catalysed by phosphoribosylglycinamide formyltransferase 1: Rleg_1240.
10-Formyltetrahydrofolate => Tetrahydrofolate. 10-Formyltetrahydrofolate + H2O <=> Formate + Tetrahydrofolate (R00944, EC 3.5.1.10). Catalysed by formyltetrahydrofolate deformylase: Rleg_4496, Rleg_6579.
10-Formyltetrahydrofolate => Tetrahydrofolate. L-Methionyl-tRNA + 10-Formyltetrahydrofolate <=> Tetrahydrofolate + N-Formylmethionyl-tRNA (R03940, EC 2.1.2.9). Catalysed by methionyl-tRNA formyltransferase: Rleg_0075.
10-Formyltetrahydrofolate <=> Tetrahydrofolate. 10-Formyltetrahydrofolate + 5'-Phosphoribosylglycinamide <=> Tetrahydrofolate + 5'-Phosphoribosyl-N-formylglycinamide (R04325, EC 2.1.2.2). Catalysed by phosphoribosylglycinamide formyltransferase 1: Rleg_1240.
10-Formyltetrahydrofolate <=> Tetrahydrofolate. 10-Formyltetrahydrofolate + 1-(5'-Phosphoribosyl)-5-amino-4-imidazolecarboxamide <=> Tetrahydrofolate + 1-(5'-Phosphoribosyl)-5-formamido-4-imidazolecarboxamide (R04560, EC 2.1.2.3). Catalysed by phosphoribosylaminoimidazolecarboxamide formyltransferase / IMP cyclohydrolase: Rleg_4239.
Folate => Tetrahydrofolate. Tetrahydrofolate + 2 NAD+ <=> Folate + 2 NADH + 2 H+ (R00937, EC 1.5.1.3). Catalysed by dihydrofolate reductase: Rleg_2801.
Folate => Tetrahydrofolate. Tetrahydrofolate + 2 NADP+ <=> Folate + 2 NADPH + 2 H+ (R00940, EC 1.5.1.3). Catalysed by dihydrofolate reductase: Rleg_2801.
Folate <=> Dihydrofolate. Dihydrofolate + NAD+ <=> Folate + NADH + H+ (R02235, EC 1.5.1.3). Catalysed by dihydrofolate reductase: Rleg_2801.
Folate <=> Dihydrofolate. Dihydrofolate + NADP+ <=> Folate + NADPH + H+ (R02236, EC 1.5.1.3). Catalysed by dihydrofolate reductase: Rleg_2801.

The pathway described above: One carbon pool by folate - Rhizobium leguminosarum bv. trifolii WSM1325
KEGG pathway rlg00670
Class: Metabolism > Metabolism of cofactors and vitamins

Modules complete in this genome:
Tetrahydrofolate biosynthesis, GTP => THF (M00126)
C1-unit interconversion, prokaryotes (M00140)
Betaine biosynthesis, choline => betaine (M00555)
Glycine cleavage system (M00621)
